Oxidative phosphorylation in Pseudomonas aeruginosa PAO1
Subsystem of iPAE1146 (sybirg/S12_gem), a genome-scale metabolic model of Pseudomonas aeruginosa PAO1. It holds 19 reactions and 42 genes.

1. succinate dehydrogenase
   FADH2 + Ubiquinone-8 => FAD + Ubiquinol-8  (cytoplasm)
   Genes: sdhA [PA1583] and sdhB [PA1584] and sdhC [PA1581] and sdhD [PA1582]

2. NADH dehydrogenase (ubiquinone-8 & 5 protons), EC 1.6.5.3
   NADH [cytoplasm] + 5 H+ [cytoplasm] + Ubiquinone-8 [cytoplasm] => NAD [cytoplasm] + 4 H+ [extracellular] + Ubiquinol-8 [cytoplasm]
   Genes: nuoA [PA2637] and nuoB [PA2638] and nuoD [PA2639] and nuoE [PA2640] and nuoF [PA2641] and nuoG [PA2642] and nuoH [PA2643] and nuoI [PA2644] and nuoJ [PA2645] and nuoK [PA2646] and nuoL [PA2647] and nuoM [PA2648] and nuoN [PA2649]

3. NADH dehydrogenase (ubiquinone-9 & 5 protons)
   NADH [cytoplasm] + 5 H+ [cytoplasm] + Ubiquinone-9 [cytoplasm] => NAD [cytoplasm] + 4 H+ [extracellular] + Ubiquinol-9 [cytoplasm]
   Genes: nuoA [PA2637] and nuoB [PA2638] and nuoD [PA2639] and nuoE [PA2640] and nuoF [PA2641] and nuoG [PA2642] and nuoH [PA2643] and nuoI [PA2644] and nuoJ [PA2645] and nuoK [PA2646] and nuoL [PA2647] and nuoM [PA2648] and nuoN [PA2649]

4. NADH dehydrogenase (ubiquinone-8 & 3.5 protons), EC 1.6.5.3
   NADH [cytoplasm] + 45 H+ [cytoplasm] + Ubiquinone-8 [cytoplasm] => NAD [cytoplasm] + 35 H+ [extracellular] + Ubiquinol-8 [cytoplasm]
   Genes: nuoN [PA2649] and nuoM [PA2648] and nuoL [PA2647] and nuoK [PA2646] and nuoJ [PA2645] and nuoI [PA2644] and nuoH [PA2643] and nuoG [PA2642] and nuoF [PA2641] and nuoE [PA2640] and nuoD [PA2639] and nuoB [PA2638] and nuoA [PA2637] Closed in the default model.

5. NADH dehydrogenase (ubiquinone-8 ), EC 1.6.5.3, 1.6.5.8, 1.6.5.9
   NADH + H+ + Ubiquinone-8 => NAD + Ubiquinol-8  (cytoplasm)
   Genes: ndh [PA4538] or PA4975

6. NADH dehydrogenase (ubiquinone-9 ), EC 1.6.5.3, 1.6.5.8, 1.6.5.9
   NADH + H+ + Ubiquinone-9 => NAD + Ubiquinol-9  (cytoplasm)
   Genes: ndh [PA4538] or PA4975

7. quinone oxidoreductase
   NADPH + Q <=> NADP + semiquinone-8  (cytoplasm)
   Genes: qor [PA0023]

8. ferredoxin-NADP reductase, EC 1.18.1.2
   H+ + NADP + ferrodoxin (reduced form 4:2) <=> NADPH + ferrodoxin (oxidized form 4:2)  (cytoplasm)
   Genes: fpr [PA3397]

9. NADPH quinone oxidoreductase, EC 1.6.5.2, 1.6.99.6
   H+ + NADPH + Ubiquinone-8 => NADP + Ubiquinol-8  (cytoplasm)
   Genes: PA4975

10. NADPH quinone oxidoreductase
   H+ + NADPH + Ubiquinone-9 => NADP + Ubiquinol-9  (cytoplasm)
   Genes: PA4975

11. cytochrome oxidase bo3 (ubiquinol-8: 2.5 protons)
   2.5 H+ [cytoplasm] + Ubiquinol-8 [cytoplasm] + 0.5 O2 [cytoplasm] => H2O [cytoplasm] + 2.5 H+ [extracellular] + Ubiquinone-8 [cytoplasm]
   Genes: cyoA [PA1317] and cyoB [PA1318] and cyoC [PA1319] and cyoD [PA1320] and cyoE [PA1321]

12. cytochrome oxidase bo3 (ubiquinol-9: 2.5 protons)
   2.5 H+ [cytoplasm] + Ubiquinol-9 [cytoplasm] + 0.5 O2 [cytoplasm] => H2O [cytoplasm] + 2.5 H+ [extracellular] + Ubiquinone-9 [cytoplasm]
   Genes: cyoA [PA1317] and cyoB [PA1318] and cyoC [PA1319] and cyoD [PA1320] and cyoE [PA1321]

13. glycerol-3-phosphate dehydrogenase (ubiquinone-8), EC 1.1.5.3
   Glycerol-3-phosphate + Ubiquinone-8 => Glycerone-phosphate + Ubiquinol-8  (cytoplasm)
   Genes: PA3025 or glpD [PA3584]

14. glycerol-3-phosphate dehydrogenase (ubiquinone-9), EC 1.1.5.3
   Glycerol-3-phosphate + Ubiquinone-9 => Glycerone-phosphate + Ubiquinol-9  (cytoplasm)
   Genes: PA3025 or glpD [PA3584]

15. ATP synthase (four protons for one ATP), EC 3.6.3.14
   4 H+ [extracellular] + Phosphate [cytoplasm] + ADP [cytoplasm] <=> 3 H+ [cytoplasm] + H2O [cytoplasm] + ATP [cytoplasm]
   Genes: atpA [PA5556] and atpB [PA5560] and atpC [PA5553] and atpD [PA5554] and atpE [PA5559] and atpF [PA5558] and atpG [PA5555] and atpH [PA5557] and atpI [PA5561]

16. inorganic diphosphatase, EC 3.6.1.1
   H2O + PPi => H+ + 2 Phosphate  (cytoplasm)
   Genes: ppa [PA4031]

17. cytochrome-c reductase (ubiquinone), EC 1.10.2.2
   2 H+ [cytoplasm] + Ubiquinol-8 [cytoplasm] + 2 Cytochrome c3+ [cytoplasm] <=> 4 H+ [extracellular] + Ubiquinone-8 [cytoplasm] + 2 Cytochrome c2+ [cytoplasm]
   Genes: PA4431 and PA4430 and PA4429

18. cytochrome-c reductase (ubiquinone), EC 1.10.2.2
   2 H+ [cytoplasm] + Ubiquinol-9 [cytoplasm] + 2 Cytochrome c3+ [cytoplasm] <=> 4 H+ [extracellular] + Ubiquinone-9 [cytoplasm] + 2 Cytochrome c2+ [cytoplasm]
   Genes: PA4431 and PA4430 and PA4429

19. cytochrome-c peroxidase, EC 1.11.1.5
   2 H+ + H2O2 + 2 Cytochrome c2+ <=> 2 H2O + 2 Cytochrome c3+  (cytoplasm)
   Genes: ccpR [PA4587]

Genes: sdhA, sdhB, sdhC, sdhD, nuoA, nuoB, nuoD, nuoE, nuoF, nuoG, nuoH, nuoI, nuoJ, nuoK, nuoL, nuoM, nuoN, ndh, PA4975, qor, fpr, cyoA, cyoB, cyoC, cyoD, cyoE, PA3025, glpD, PA4431, PA4430, PA4429, atpA, atpB, atpC, atpD, atpE, atpF, atpG, atpH, atpI, ppa, ccpR